Pathway: Mycolic acid biosynthesis - Vibrio cholerae O1 El Tor MS6
KEGG pathway vcs00074
Organism: Vibrio cholerae O1 El Tor MS6 (Prokaryotes > Bacteria > other Gammaproteobacteria > Vibrio)
Projected from a reference pathway through KEGG orthologs, so not all of it need apply to this organism.
Class: Metabolism > Lipid metabolism

## Reactions
* Malonyl-CoA + Acyl-carrier protein => Malonyl-[acyl-carrier protein]. Malonyl-CoA + Acyl-carrier protein <=> CoA + Malonyl-[acyl-carrier protein] (R01626, EC 2.3.1.39). Catalysed by [acyl-carrier-protein] S-malonyltransferase: MS6_1779.
* Apo-[acyl-carrier protein] => Acyl-carrier protein. CoA + Apo-[acyl-carrier protein] <=> Adenosine 3',5'-bisphosphate + Acyl-carrier protein (R01625, EC 2.7.8.7). Catalysed by holo-[acyl-carrier protein] synthase: MS6_2189; enterobactin synthetase component D / holo-[acyl-carrier protein] synthase: MS6_0592.

## Other genes on the map
* MS6_0116: acyl carrier protein, putative [K02078]
* MS6_1777: acyl carrier protein [K02078]
